AGORA2 Escherichia coli KTE225: Others
Organism: Escherichia coli KTE225
6 reactions and 8 genes.

1. Carnityl-CoA dehydratse, EC 4.2.1.149
   L-Carnitinyl-CoA <-> crotonobetainyl-CoA + H2O  (cytosol)
   Genes: A17O_RS17985 or WP_000004399.1

2. 2,3-dihydroxybenzoate adenylate synthase, EC 2.7.7.58
   2,3-Dihydroxybenzoate + ATP + H+ -> (2,3-Dihydroxybenzoyl)adenylate + Diphosphate  (cytosol)
   Genes: A17O_RS14880

3. Protein arginine iminohydrolase
   L-Arginyl-Protein + H2O + H+ <-> Ammonium + Protein L-citrulline  (cytosol)
   Genes: A17O_RS15520

4. NADPH protein-disulfide oxidoreductase
   NADP+ + Protein dithiol <-> H+ + NADPH + Protein disulfide  (cytosol)
   Genes: A17O_RS19700

5. triphosphoribosyl-dephospho-CoA synthase
   ATP + Dephospho-CoA + H+ <-> Adenine + 2-(5-triphosphoribosyl)-3-dephospho-CoA  (cytosol)
   Genes: WP_001295473.1 or A17O_RS04635

6. Peptide-methionine thioredoxin-disulfide S-oxidoreductase
   H2O + Peptide-L-methionine + Oxidized thioredoxin <-> Peptide-L-methionine (R)-S-oxide + Reduced thioredoxin  (cytosol)
   Genes: A17O_RS08750